Recon4_BRCA (SysBioChalmers/EnzymeConstrained_humanModels): Transport, extracellular (part 11 of 11)
Organism: Homo sapiens
2163 reactions and 352 genes.

- ATP [cytosol] + behenic acid [cytosol] + H2O [cytosol] => ADP [cytosol] + behenic acid [extracellular] + Pi [cytosol]. HMR 0317, encoded by ABCA1.
- cis-erucic acid [extracellular] => cis-erucic acid [cytosol]. HMR_0318, encoded by SLC27A6 or FABP3 or SLC27A1 or CD36 or SLC27A3 or FABP2 or FABP1 or FABP7 or FABP5 or SLC27A4 or FABP6 or FABP4 or FABP12 or FABP9.
- ATP [cytosol] + cis-erucic acid [cytosol] + H2O [cytosol] => ADP [cytosol] + cis-erucic acid [extracellular] + Pi [cytosol]. HMR 0321, encoded by ABCA1.
- cis-cetoleic acid [extracellular] => cis-cetoleic acid [cytosol]. HMR 0322, encoded by SLC27A6 or FABP3 or SLC27A1 or CD36 or SLC27A3 or FABP2 or FABP1 or FABP7 or FABP5 or SLC27A4 or FABP6 or FABP4 or FABP12 or FABP9.
- ATP [cytosol] + cis-cetoleic acid [cytosol] + H2O [cytosol] => ADP [cytosol] + cis-cetoleic acid [extracellular] + Pi [cytosol]. HMR 0325, encoded by ABCA1.
- tricosanoic acid [extracellular] => tricosanoic acid [cytosol]. HMR 0326, encoded by SLC27A6 or FABP3 or SLC27A1 or CD36 or SLC27A3 or FABP2 or FABP1 or FABP7 or FABP5 or SLC27A4 or FABP6 or FABP4 or FABP12 or FABP9.
- ATP [cytosol] + H2O [cytosol] + tricosanoic acid [cytosol] => ADP [cytosol] + Pi [cytosol] + tricosanoic acid [extracellular]. HMR 0329, encoded by ABCA1.
- lignocerate [extracellular] => lignocerate [cytosol]. HMR_0330, encoded by SLC27A6 or FABP3 or SLC27A1 or CD36 or SLC27A3 or FABP2 or FABP1 or FABP7 or FABP5 or SLC27A4 or FABP6 or FABP4 or FABP12 or FABP9.
- ATP [cytosol] + H2O [cytosol] + lignocerate [cytosol] => ADP [cytosol] + lignocerate [extracellular] + Pi [cytosol]. HMR_0335, encoded by ABCA1.
- lignocerate [extracellular] + Na+ [extracellular] => lignocerate [cytosol] + Na+ [cytosol]. HMR_8946 (EC 6.2.1.-), encoded by SLC27A6 or SLC27A1 or SLC27A3 or SLC27A4.
- lignocerate [cytosol] + Na+ [cytosol] <=> lignocerate [extracellular] + Na+ [extracellular]. Fatty Acid Electroneutral Transport (EC 2.3.1.86), encoded by SLC27A5 or SLC27A2. PMID 10479480, 12856180, 15522816.
- ATP [cytosol] + CoA [cytosol] + lignocerate [extracellular] => AMP [cytosol] + PPi [cytosol] + tetracosanoyl-CoA [cytosol]. Lignocerate Transport by FATP, encoded by SLC27A1 or SLC27A2.
- ATP [cytosol] + H2O [cytosol] + lignocerate [cytosol] => ADP [cytosol] + H+ [cytosol] + lignocerate [extracellular] + Pi [cytosol]. ATP-Binding Cassette (ABC) Tcdb:3.A.1.211.1, encoded by ABCA1. PMID 16858612.
- nervonic acid [extracellular] => nervonic acid [cytosol]. HMR_0336, encoded by SLC27A6 or FABP3 or SLC27A1 or CD36 or SLC27A3 or FABP2 or FABP1 or FABP7 or FABP5 or SLC27A4 or FABP6 or FABP4 or FABP12 or FABP9.
- ATP [cytosol] + H2O [cytosol] + nervonic acid [cytosol] => ADP [cytosol] + nervonic acid [extracellular] + Pi [cytosol]. HMR_0339, encoded by ABCA1.
- Na+ [extracellular] + nervonic acid [extracellular] => Na+ [cytosol] + nervonic acid [cytosol]. HMR_8947 (EC 6.2.1.-), encoded by SLC27A6 or SLC27A1 or SLC27A3 or SLC27A4.
- Na+ [cytosol] + nervonic acid [cytosol] <=> Na+ [extracellular] + nervonic acid [extracellular]. Fatty Acid Electroneutral Transport (EC 2.3.1.86), encoded by SLC27A5 or SLC27A2. PMID 10479480, 12856180, 15522816.
- ATP [cytosol] + H2O [cytosol] + nervonic acid [extracellular] => ADP [cytosol] + H+ [cytosol] + nervonic acid [cytosol] + Pi [cytosol]. Transport of 15-Tetracosenoate, Diffusion, encoded by SLC27A5 or SLC27A6 or SLC27A1 or SLC27A2 or SLC27A3 or SLC27A4. PMID 16868315, 17901542, 17495600.
- cerotic acid [extracellular] => cerotic acid [cytosol]. HMR_0340, encoded by SLC27A6 or FABP3 or SLC27A1 or CD36 or SLC27A3 or FABP2 or FABP1 or FABP7 or FABP5 or SLC27A4 or FABP6 or FABP4 or FABP12 or FABP9.
- ATP [cytosol] + cerotic acid [cytosol] + H2O [cytosol] => ADP [cytosol] + cerotic acid [extracellular] + Pi [cytosol]. HMR 0343, encoded by ABCA1.
- ximenic acid [extracellular] => ximenic acid [cytosol]. HMR 0344, encoded by SLC27A6 or FABP3 or SLC27A1 or CD36 or SLC27A3 or FABP2 or FABP1 or FABP7 or FABP5 or SLC27A4 or FABP6 or FABP4 or FABP12 or FABP9.
- ATP [cytosol] + H2O [cytosol] + ximenic acid [cytosol] => ADP [cytosol] + Pi [cytosol] + ximenic acid [extracellular]. HMR 0347, encoded by ABCA1.
- linolenate [extracellular] => linolenate [cytosol]. HMR_0348, encoded by SLC27A6 or FABP3 or SLC27A1 or CD36 or SLC27A3 or FABP2 or FABP1 or FABP7 or FABP5 or SLC27A4 or FABP6 or FABP4 or FABP12 or FABP9.
- ATP [cytosol] + H2O [cytosol] + linolenate [cytosol] => ADP [cytosol] + linolenate [extracellular] + Pi [cytosol]. HMR_0351, encoded by ABCA1.
- stearidonic acid [extracellular] => stearidonic acid [cytosol]. HMR_0352, encoded by SLC27A6 or FABP3 or SLC27A1 or CD36 or SLC27A3 or FABP2 or FABP1 or FABP7 or FABP5 or SLC27A4 or FABP6 or FABP4 or FABP12 or FABP9.
- ATP [cytosol] + H2O [cytosol] + stearidonic acid [cytosol] => ADP [cytosol] + Pi [cytosol] + stearidonic acid [extracellular]. HMR_0355, encoded by ABCA1.
- omega-3-arachidonic acid [extracellular] => omega-3-arachidonic acid [cytosol]. HMR_0356, encoded by SLC27A6 or FABP3 or SLC27A1 or CD36 or SLC27A3 or FABP2 or FABP1 or FABP7 or FABP5 or SLC27A4 or FABP6 or FABP4 or FABP12 or FABP9.
- ATP [cytosol] + H2O [cytosol] + omega-3-arachidonic acid [cytosol] => ADP [cytosol] + omega-3-arachidonic acid [extracellular] + Pi [cytosol]. HMR 0359, encoded by ABCA1.
- EPA [extracellular] => EPA [cytosol]. HMR_0360, encoded by SLC27A6 or FABP3 or SLC27A1 or CD36 or SLC27A3 or FABP2 or FABP1 or FABP7 or FABP5 or SLC27A4 or FABP6 or FABP4 or FABP12 or FABP9.
- ATP [cytosol] + EPA [cytosol] + H2O [cytosol] => ADP [cytosol] + EPA [extracellular] + Pi [cytosol]. HMR 0363, encoded by ABCA1.
- DPA [extracellular] => DPA [cytosol]. HMR_0364, encoded by SLC27A6 or FABP3 or SLC27A1 or CD36 or SLC27A3 or FABP2 or FABP1 or FABP7 or FABP5 or SLC27A4 or FABP6 or FABP4 or FABP12 or FABP9.
- ATP [cytosol] + DPA [cytosol] + H2O [cytosol] => ADP [cytosol] + DPA [extracellular] + Pi [cytosol]. HMR 0367, encoded by ABCA1.
- (9Z,12Z,15Z,18Z,21Z)-TPA [extracellular] => (9Z,12Z,15Z,18Z,21Z)-TPA [cytosol]. HMR_0368, encoded by SLC27A6 or FABP3 or SLC27A1 or CD36 or SLC27A3 or FABP2 or FABP1 or FABP7 or FABP5 or SLC27A4 or FABP6 or FABP4 or FABP12 or FABP9.
- (9Z,12Z,15Z,18Z,21Z)-TPA [cytosol] + ATP [cytosol] + H2O [cytosol] => (9Z,12Z,15Z,18Z,21Z)-TPA [extracellular] + ADP [cytosol] + Pi [cytosol]. HMR 0371, encoded by ABCA1.
- (6Z,9Z,12Z,15Z,18Z,21Z)-THA [extracellular] => (6Z,9Z,12Z,15Z,18Z,21Z)-THA [cytosol]. HMR_0372, encoded by SLC27A6 or FABP3 or SLC27A1 or CD36 or SLC27A3 or FABP2 or FABP1 or FABP7 or FABP5 or SLC27A4 or FABP6 or FABP4 or FABP12 or FABP9.
- (6Z,9Z,12Z,15Z,18Z,21Z)-THA [cytosol] + ATP [cytosol] + H2O [cytosol] => (6Z,9Z,12Z,15Z,18Z,21Z)-THA [extracellular] + ADP [cytosol] + Pi [cytosol]. HMR 0375, encoded by ABCA1.
- DHA [extracellular] => DHA [cytosol]. HMR_0376, encoded by SLC27A6 or FABP3 or SLC27A1 or CD36 or SLC27A3 or FABP2 or FABP1 or FABP7 or FABP5 or SLC27A4 or FABP6 or FABP4 or FABP12 or FABP9.
- ATP [cytosol] + DHA [cytosol] + H2O [cytosol] => ADP [cytosol] + DHA [extracellular] + Pi [cytosol]. HMR_0379, encoded by ABCA1.
- DHA [extracellular] + Na+ [extracellular] => DHA [cytosol] + Na+ [cytosol]. HMR_8945 (EC 6.2.1.-), encoded by SLC27A6 or SLC27A1 or SLC27A3 or SLC27A4.
- DHA [cytosol] + Na+ [cytosol] <=> DHA [extracellular] + Na+ [extracellular]. Fatty Acid Electroneutral Transport (EC 2.3.1.86), encoded by SLC27A5 or SLC27A2. PMID 10479480, 12856180, 15522816.
- (11Z,14Z,17Z)-eicosatrienoic acid [extracellular] => (11Z,14Z,17Z)-eicosatrienoic acid [cytosol]. HMR 0380, encoded by SLC27A6 or FABP3 or SLC27A1 or CD36 or SLC27A3 or FABP2 or FABP1 or FABP7 or FABP5 or SLC27A4 or FABP6 or FABP4 or FABP12 or FABP9.
- (11Z,14Z,17Z)-eicosatrienoic acid [cytosol] + ATP [cytosol] + H2O [cytosol] => (11Z,14Z,17Z)-eicosatrienoic acid [extracellular] + ADP [cytosol] + Pi [cytosol]. HMR 0383, encoded by ABCA1.
- 13,16,19-docosatrienoic acid [extracellular] => 13,16,19-docosatrienoic acid [cytosol]. HMR 0384, encoded by SLC27A6 or FABP3 or SLC27A1 or CD36 or SLC27A3 or FABP2 or FABP1 or FABP7 or FABP5 or SLC27A4 or FABP6 or FABP4 or FABP12 or FABP9.
- 13,16,19-docosatrienoic acid [cytosol] + ATP [cytosol] + H2O [cytosol] => 13,16,19-docosatrienoic acid [extracellular] + ADP [cytosol] + Pi [cytosol]. HMR 0387, encoded by ABCA1.
- 10,13,16,19-docosatetraenoic acid [extracellular] => 10,13,16,19-docosatetraenoic acid [cytosol]. HMR 0388, encoded by SLC27A6 or FABP3 or SLC27A1 or CD36 or SLC27A3 or FABP2 or FABP1 or FABP7 or FABP5 or SLC27A4 or FABP6 or FABP4 or FABP12 or FABP9.
- 10,13,16,19-docosatetraenoic acid [cytosol] + ATP [cytosol] + H2O [cytosol] => 10,13,16,19-docosatetraenoic acid [extracellular] + ADP [cytosol] + Pi [cytosol]. HMR 0391, encoded by ABCA1.
- 12,15,18,21-tetracosatetraenoic acid [extracellular] => 12,15,18,21-tetracosatetraenoic acid [cytosol]. HMR 0392, encoded by SLC27A6 or FABP3 or SLC27A1 or CD36 or SLC27A3 or FABP2 or FABP1 or FABP7 or FABP5 or SLC27A4 or FABP6 or FABP4 or FABP12 or FABP9.
- 12,15,18,21-tetracosatetraenoic acid [cytosol] + ATP [cytosol] + H2O [cytosol] => 12,15,18,21-tetracosatetraenoic acid [extracellular] + ADP [cytosol] + Pi [cytosol]. HMR 0395, encoded by ABCA1.
- linoleate [extracellular] => linoleate [cytosol]. HMR_0396, encoded by SLC27A6 or FABP3 or SLC27A1 or CD36 or SLC27A3 or FABP2 or FABP1 or FABP7 or FABP5 or SLC27A4 or FABP6 or FABP4 or FABP12 or FABP9.
- ATP [cytosol] + H2O [cytosol] + linoleate [cytosol] => ADP [cytosol] + linoleate [extracellular] + Pi [cytosol]. HMR_0399, encoded by ABCA1.
- gamma-linolenate [extracellular] => gamma-linolenate [cytosol]. HMR_0400, encoded by SLC27A6 or FABP3 or SLC27A1 or CD36 or SLC27A3 or FABP2 or FABP1 or FABP7 or FABP5 or SLC27A4 or FABP6 or FABP4 or FABP12 or FABP9.
- ATP [cytosol] + gamma-linolenate [cytosol] + H2O [cytosol] => ADP [cytosol] + gamma-linolenate [extracellular] + Pi [cytosol]. HMR_0403, encoded by ABCA1.
- dihomo-gamma-linolenate [extracellular] => dihomo-gamma-linolenate [cytosol]. HMR_0404, encoded by SLC27A6 or FABP3 or SLC27A1 or CD36 or SLC27A3 or FABP2 or FABP1 or FABP7 or FABP5 or SLC27A4 or FABP6 or FABP4 or FABP12 or FABP9.
- ATP [cytosol] + dihomo-gamma-linolenate [cytosol] + H2O [cytosol] => ADP [cytosol] + dihomo-gamma-linolenate [extracellular] + Pi [cytosol]. HMR_0407, encoded by ABCA1.
- ATP [cytosol] + dihomo-gamma-linolenate [cytosol] + H2O [cytosol] => ADP [cytosol] + dihomo-gamma-linolenate [extracellular] + H+ [cytosol] + Pi [cytosol]. ATP-Binding Cassette (ABC) Tcdb:3.A.1.211.1 (EC 1.3.1.27), encoded by ABCA1. PMID 16858612.
- adrenic acid [extracellular] => adrenic acid [cytosol]. HMR_0412, encoded by SLC27A6 or FABP3 or SLC27A1 or CD36 or SLC27A3 or FABP2 or FABP1 or FABP7 or FABP5 or SLC27A4 or FABP6 or FABP4 or FABP12 or FABP9.
- adrenic acid [cytosol] + ATP [cytosol] + H2O [cytosol] => ADP [cytosol] + adrenic acid [extracellular] + Pi [cytosol]. HMR 0415, encoded by ABCA1.
- adrenic acid [extracellular] + Na+ [extracellular] => adrenic acid [cytosol] + Na+ [cytosol]. HMR_8944 (EC 6.2.1.-), encoded by SLC27A6 or SLC27A1 or SLC27A3 or SLC27A4.
- adrenic acid [cytosol] + Na+ [cytosol] <=> adrenic acid [extracellular] + Na+ [extracellular]. Fatty Acid Electroneutral Transport (EC 1.3.99.3), encoded by SLC27A5 or SLC27A2. PMID 10479480, 12856180, 15522816.
- (9Z,12Z,15Z,18Z)-TTA [extracellular] => (9Z,12Z,15Z,18Z)-TTA [cytosol]. HMR_0416, encoded by SLC27A6 or FABP3 or SLC27A1 or CD36 or SLC27A3 or FABP2 or FABP1 or FABP7 or FABP5 or SLC27A4 or FABP6 or FABP4 or FABP12 or FABP9.
- (9Z,12Z,15Z,18Z)-TTA [cytosol] + ATP [cytosol] + H2O [cytosol] => (9Z,12Z,15Z,18Z)-TTA [extracellular] + ADP [cytosol] + Pi [cytosol]. HMR 0419, encoded by ABCA1.
- (6Z,9Z,12Z,15Z,18Z)-TPA [extracellular] => (6Z,9Z,12Z,15Z,18Z)-TPA [cytosol]. HMR_0420, encoded by SLC27A6 or FABP3 or SLC27A1 or CD36 or SLC27A3 or FABP2 or FABP1 or FABP7 or FABP5 or SLC27A4 or FABP6 or FABP4 or FABP12 or FABP9.
- (6Z,9Z,12Z,15Z,18Z)-TPA [cytosol] + ATP [cytosol] + H2O [cytosol] => (6Z,9Z,12Z,15Z,18Z)-TPA [extracellular] + ADP [cytosol] + Pi [cytosol]. HMR 0423, encoded by ABCA1.
- (4Z,7Z,10Z,13Z,16Z)-DPA [extracellular] => (4Z,7Z,10Z,13Z,16Z)-DPA [cytosol]. HMR_0424, encoded by SLC27A6 or FABP3 or SLC27A1 or CD36 or SLC27A3 or FABP2 or FABP1 or FABP7 or FABP5 or SLC27A4 or FABP6 or FABP4 or FABP12 or FABP9.
- (4Z,7Z,10Z,13Z,16Z)-DPA [cytosol] + ATP [cytosol] + H2O [cytosol] => (4Z,7Z,10Z,13Z,16Z)-DPA [extracellular] + ADP [cytosol] + Pi [cytosol]. HMR 0427, encoded by ABCA1.
- (11Z,14Z)-eicosadienoic acid [extracellular] => (11Z,14Z)-eicosadienoic acid [cytosol]. HMR 0428, encoded by SLC27A6 or FABP3 or SLC27A1 or CD36 or SLC27A3 or FABP2 or FABP1 or FABP7 or FABP5 or SLC27A4 or FABP6 or FABP4 or FABP12 or FABP9.
- (11Z,14Z)-eicosadienoic acid [cytosol] + ATP [cytosol] + H2O [cytosol] => (11Z,14Z)-eicosadienoic acid [extracellular] + ADP [cytosol] + Pi [cytosol]. HMR 0431, encoded by ABCA1.
- 10,13,16-docosatriynoic acid [extracellular] => 10,13,16-docosatriynoic acid [cytosol]. HMR 0436, encoded by SLC27A6 or FABP3 or SLC27A1 or CD36 or SLC27A3 or FABP2 or FABP1 or FABP7 or FABP5 or SLC27A4 or FABP6 or FABP4 or FABP12 or FABP9.
- 10,13,16-docosatriynoic acid [cytosol] + ATP [cytosol] + H2O [cytosol] => 10,13,16-docosatriynoic acid [extracellular] + ADP [cytosol] + Pi [cytosol]. HMR 0439, encoded by ABCA1.
- glycerol [cytosol] <=> glycerol [extracellular]. HMR_0444, encoded by AQP7 or AQP3.
- glycerol [extracellular] + H2O [extracellular] <=> glycerol [cytosol] + H2O [cytosol]. Water And Glycerol Transport by Aqp, encoded by AQP9 or AQP10 or AQP7 or AQP3.
- fructose [cytosol] <=> fructose [extracellular]. HMR_4321, encoded by SLC2A9 or SLC2A11 or SLC2A8 or SLC2A5 or SLC2A2 or SLC2A7.
- fructose [extracellular] + Na+ [extracellular] => fructose [cytosol] + Na+ [cytosol]. HMR_8872, encoded by SLC5A9.
- fructose [extracellular] <=> fructose [cytosol]. Transport of D-Fructose via Uniport (EC 6.3.2.17), encoded by SLC2A11 or SLC2A8 or SLC2A5 or SLC2A2 or SLC2A7. PMID 10821868, 10860996, 11583593, 11780753, 11882499, 12135767, 12750891, 15033637, 1634504, 1695905, 1701966, 2182619, 3399500, 8419132, 9770484.
- adenosine [cytosol] + inosine [extracellular] <=> adenosine [extracellular] + inosine [cytosol]. HMR_4844 (EC 2.3.1.85), encoded by FASN.
- adenosine [extracellular] + Na+ [extracellular] => adenosine [cytosol] + Na+ [cytosol]. HMR_4845, encoded by SLC28A2 or SLC28A1 or SLC28A3.
- adenosine [cytosol] <=> adenosine [extracellular]. HMR_5032, encoded by SLC29A1 or SLC29A4 or SLC29A2.
- adenosine [extracellular] + 2 Na+ [extracellular] => adenosine [cytosol] + 2 Na+ [cytosol]. HMR_6355, encoded by SLC28A3.
- adenosine [extracellular] <=> adenosine [cytosol]. Adenosine Faciliated Transport in Cytosol (EC 2.7.1.20), encoded by SLC29A1 or SLC29A2. PMID 10722669, 12838422.
- adenosine [extracellular] + H+ [extracellular] <=> adenosine [cytosol] + H+ [cytosol]. Adenosine Transport Cnt3, encoded by SLC29A4 or SLC28A3.
- inosine [cytosol] <=> inosine [extracellular]. HMR_5042, encoded by SLC29A1 or SLC29A2.
- inosine [extracellular] + Na+ [extracellular] => inosine [cytosol] + Na+ [cytosol]. HMR_6353, encoded by SLC28A2 or SLC28A3.
- inosine [extracellular] <=> inosine [cytosol]. Transport of Inosine (Diffusion), encoded by SLC29A1 or SLC29A2. PMID 10722669, 12838422.
- H+ [extracellular] + inosine [extracellular] <=> H+ [cytosol] + inosine [cytosol]. Inosine Transport in via Proton Symport, Reversible, encoded by SLC28A3.
- inosine [extracellular] + 2 Na+ [extracellular] => inosine [cytosol] + 2 Na+ [cytosol]. HMR_6357, encoded by SLC28A3.
- adenine [cytosol] <=> adenine [extracellular]. HMR_4847, encoded by SLC29A2.
- adenine [extracellular] <=> adenine [cytosol]. Adenine Reversible Transport, Cytosol (EC 4.1.1.4), encoded by SLC29A2. PMID 12006583, 12838422.
- hypoxanthine [cytosol] <=> hypoxanthine [extracellular]. HMR_4848, encoded by SLC29A2.
- hypoxanthine [extracellular] <=> hypoxanthine [cytosol]. Hypoxanthine Transport, encoded by SLC29A2. PMID 12006583, 12838422.
- galactose [cytosol] <=> galactose [extracellular]. HMR_4858, encoded by SLC2A3 or SLC2A1 or SLC2A8 or SLC2A2 or SLC2A10.
- galactose [extracellular] + Na+ [extracellular] => galactose [cytosol] + Na+ [cytosol]. HMR_8876, encoded by SLC5A9.
- galactose [extracellular] <=> galactose [cytosol]. Galactose Transport (Uniport) (EC 2.4.1.92), encoded by SLC2A3 or SLC2A1 or SLC2A8 or SLC2A2 or SLC2A10. PMID 10421229, 10821868, 10860996, 11247674, 11592815, 11882499, 12135767, 12750891, 1701966, 2182619, 3103217, 3170580, 3399500, 3839598, 7926364, 8504756, 9230074, 9770484.
- galactose [extracellular] + 2 H+ [extracellular] <=> galactose [cytosol] + 2 H+ [cytosol]. D-Galactose Transport via Proton Symport (EC 2.4.1.92), encoded by SLC5A1. PMID 11024018, 11034615, 12748858, 2490366, 8063771.
- galactose [extracellular] + 2 Na+ [extracellular] => galactose [cytosol] + 2 Na+ [cytosol]. HMR_8877, encoded by SLC5A1.
- inositol [cytosol] <=> inositol [extracellular]. HMR_4861, encoded by SLC2A13.
- inositol [extracellular] + Na+ [extracellular] => inositol [cytosol] + Na+ [cytosol]. HMR_8911, encoded by SLC5A3.
- inositol [extracellular] + 2 Na+ [extracellular] => inositol [cytosol] + 2 Na+ [cytosol]. HMR_8912, encoded by SLC5A11 or SLC5A3.
- H+ [extracellular] + inositol [extracellular] => H+ [cytosol] + inositol [cytosol]. HMR_9611, encoded by SLC2A13.
- uracil [cytosol] <=> uracil [extracellular]. HMR_4882, encoded by SLC29A2.
- uracil [extracellular] <=> uracil [cytosol]. Uracil Transport via Faciliated Diffusion (EC 2.7.4.14), encoded by SLC29A2. PMID 12006583, 12838422.
- urea [cytosol] <=> urea [extracellular]. HMR_4949, encoded by AQP9 or SLC14A2 or SLC14A1.
- H2O [cytosol] + urea [cytosol] <=> H2O [extracellular] + urea [extracellular]. HMR_8861, encoded by SLC14A2 or SLC14A1.
- H2O [extracellular] + urea [extracellular] <=> H2O [cytosol] + urea [cytosol]. Urea, Water Symport (EC 2.7.4.14), encoded by SLC5A1. PMID 11024018, 11034615, 12748858, 2490366, 8063771.
- urea [extracellular] <=> urea [cytosol]. Urea Transport via Facilitate Diffusion (EC 2.7.4.14), encoded by SLC5A1 or SLC5A5 or SLC14A2 or SLC14A1. PMID 10893432, 11024018, 11034615, 12679487, 12748858, 12856182, 2490366, 8063771, 8559252, 8806637, 9341168.
- mannose [cytosol] <=> mannose [extracellular]. HMR_4973, encoded by SLC2A3 or SLC2A1 or SLC2A2.
- mannose [extracellular] + Na+ [extracellular] => mannose [cytosol] + Na+ [cytosol]. HMR_4975, encoded by SLC5A9.
- mannose [extracellular] <=> mannose [cytosol]. Mannose Transport (Uniport), encoded by SLC2A3 or SLC2A1 or SLC2A2. PMID 11882499, 12135767, 12750891, 1701966, 2182619, 3103217, 3399500, 3839598, 7926364, 9770484.
- thymine [cytosol] <=> thymine [extracellular]. HMR_4980, encoded by SLC29A2.
- thymine [extracellular] <=> thymine [cytosol]. Thymine Reversible Transport via Faciliated Diffusion, encoded by SLC29A2. PMID 12006583, 12838422.
- Na+ [extracellular] + thymidine [extracellular] => Na+ [cytosol] + thymidine [cytosol]. HMR_4983, encoded by SLC28A1.
- thymidine [cytosol] <=> thymidine [extracellular]. HMR_5034, encoded by SLC29A1 or SLC29A2.
- 2 Na+ [extracellular] + thymidine [extracellular] => 2 Na+ [cytosol] + thymidine [cytosol]. HMR_6356, encoded by SLC28A3.
- H+ [extracellular] + thymidine [extracellular] <=> H+ [cytosol] + thymidine [cytosol]. Thymidine Transport in via Proton Symport Reversible, encoded by SLC28A3.
- thymidine [extracellular] => thymidine [cytosol]. Thymd Transport, encoded by SLC29A1 or SLC29A2. PMID 10722669, 12838422, 9693094.
- guanine [cytosol] <=> guanine [extracellular]. HMR_4985, encoded by SLC29A2.
- guanine [extracellular] <=> guanine [cytosol]. Transport of Guanine (EC 1.11.1.9), encoded by SLC29A2. PMID 12006583, 12838422.
- creatine [cytosol] <=> creatine [extracellular]. HMR_4992, no gene assigned.
- creatine [extracellular] + 2 Na+ [extracellular] => creatine [cytosol] + 2 Na+ [cytosol]. HMR_8429, encoded by SLC6A8.
- histamine [cytosol] <=> histamine [extracellular]. HMR_4999, encoded by SLC22A2 or SLC22A3 or SLC22A1.
- histamine [extracellular] <=> histamine [cytosol]. Histamine Uniport (EC 2.7.1.7), encoded by SLC22A2 or SLC22A3 or SLC22A5. PMID 12883891.
- 2 ATP [cytosol] + 2 H2O [cytosol] + 3 histamine [cytosol] => 2 ADP [cytosol] + 3 histamine [extracellular] + 2 Pi [cytosol]. HMR_7633, encoded by SLC18A1 or SLC18A2.
- histamine + SAM => H+ + SAH + N-methylhistamine in the extracellular. S-Adenosyl-L-Methionine:Histamine N-Tele-Methyltransferase, Extracellular, encoded by HNMT. PMID 12358773.
- cytidine [cytosol] <=> cytidine [extracellular]. HMR_5003, encoded by SLC29A1 or SLC29A2.
- cytidine [extracellular] + Na+ [extracellular] => cytidine [cytosol] + Na+ [cytosol]. HMR_5038, encoded by SLC28A1.
- cytidine [extracellular] <=> cytidine [cytosol]. Cytidine Faciliated Transport in Cytosol (EC 3.5.4.5), encoded by SLC29A1 or SLC29A2. PMID 10722669, 12838422.
- cytidine [extracellular] + H+ [extracellular] <=> cytidine [cytosol] + H+ [cytosol]. Cytidine Transport in via Proton Symport, Reversible, encoded by SLC28A3.
- cytidine [extracellular] + 2 Na+ [extracellular] => cytidine [cytosol] + 2 Na+ [cytosol]. HMR_6361, encoded by SLC28A3.
- deoxyuridine [cytosol] <=> deoxyuridine [extracellular]. HMR_5008, encoded by SLC29A1 or SLC29A2.
- deoxyuridine [extracellular] + Na+ [extracellular] => deoxyuridine [cytosol] + Na+ [cytosol]. HMR_6352, encoded by SLC28A2 or SLC28A1 or SLC28A3.
- deoxyuridine [extracellular] <=> deoxyuridine [cytosol]. Transport of Deoxyuridine via_Diffusion, encoded by SLC29A2. PMID 10899995.
- deoxyuridine [extracellular] + 2 Na+ [extracellular] => deoxyuridine [cytosol] + 2 Na+ [cytosol]. HMR 6362, encoded by SLC28A3.
- spermine [cytosol] <=> spermine [extracellular]. HMR_5013, encoded by SLC22A1.
- spermine [extracellular] <=> spermine [cytosol]. Absorption for Spermine Across the Basolateral Side, encoded by SLC22A1. PMID 11564949.
- glucose [cytosol] <=> glucose [extracellular]. HMR_5029, encoded by SLC2A3 or SLC2A9 or SLC2A1 or SLC2A11 or SLC2A8 or SLC5A2 or SLC2A5 or SLC2A12 or SLC2A6 or SLC2A2 or SLC2A14 or SLC2A4 or SLC2A7 or SLC2A10.
- glucose [extracellular] + Na+ [extracellular] => glucose [cytosol] + Na+ [cytosol]. HMR_5450, encoded by SLC5A9 or SLC5A2 or SLC5A12 or SLC5A10 or SLC5A11.
- glucose [extracellular] <=> glucose [cytosol]. Glucose Transport (Uniport) (EC 3.2.1.50), encoded by SLC2A3 or SLC2A9 or SLC2A1 or SLC2A11 or SLC2A8 or SLC2A12 or SLC2A6 or SLC2A2 or SLC2A14 or SLC2A4 or SLC2A7 or SLC2A10. PMID 10421229, 10821868, 10860667, 10860996, 10970791, 11247674, 11583593, 11592815, 11780753, 11832379, 11882499, 12135767, 12483288, 12504846, 12750891, 12914765, 14739288, 15033637, 1701966, 2182619, 2656669, 3103217, 3170580, 3399500, 3839598, 7926364, 8504756, 9230074, 9770484.
- glucose [extracellular] + 2 H+ [extracellular] <=> glucose [cytosol] + 2 H+ [cytosol]. Transport of D-Glucose  via Proton Symport (EC 3.2.1.50), encoded by SLC5A1. PMID 11024018, 11034615, 12748858, 2490366, 8063771.
- glucose [extracellular] + 2 Na+ [extracellular] => glucose [cytosol] + 2 Na+ [cytosol]. HMR_8884, encoded by SLC5A1.
- uridine [cytosol] <=> uridine [extracellular]. HMR_5035, encoded by SLC29A1 or SLC29A2.
- Na+ [extracellular] + uridine [extracellular] => Na+ [cytosol] + uridine [cytosol]. HMR_6351, encoded by SLC28A2 or SLC28A1.
- uridine [extracellular] <=> uridine [cytosol]. Uridine Faciliated Transport in Cytosol, encoded by SLC29A1 or SLC29A2. PMID 10722669, 12838422.
- H+ [extracellular] + uridine [extracellular] <=> H+ [cytosol] + uridine [cytosol]. Uridine Transport in via Proton Symport Reversible, encoded by SLC28A3.
- 2 Na+ [extracellular] + uridine [extracellular] => 2 Na+ [cytosol] + uridine [cytosol]. HMR_6358, encoded by SLC28A3.
- guanosine [cytosol] <=> guanosine [extracellular]. HMR_5037, encoded by SLC29A1 or SLC29A2.
- guanosine [extracellular] + Na+ [extracellular] => guanosine [cytosol] + Na+ [cytosol]. HMR_5129, encoded by SLC28A2 or SLC28A3.
- guanosine [extracellular] <=> guanosine [cytosol]. Guanosine Faciliated Transport in Cytosol (EC 3.1.4.46), encoded by SLC29A1 or SLC29A2. PMID 10722669, 12838422.
- guanosine [extracellular] + H+ [extracellular] <=> guanosine [cytosol] + H+ [cytosol]. Guanosine Transport in via Proton Symport Reversible, encoded by SLC28A3.
- guanosine [extracellular] + 2 Na+ [extracellular] => guanosine [cytosol] + 2 Na+ [cytosol]. HMR_6360, encoded by SLC28A3.
- deoxyadenosine [extracellular] + Na+ [extracellular] => deoxyadenosine [cytosol] + Na+ [cytosol]. HMR_5039, encoded by SLC28A1.
- deoxyadenosine [cytosol] <=> deoxyadenosine [extracellular]. HMR_6367, encoded by SLC29A1 or SLC29A2.
- deoxyadenosine [extracellular] + 2 Na+ [extracellular] => deoxyadenosine [cytosol] + 2 Na+ [cytosol]. HMR 6363, encoded by SLC28A3.
- deoxyadenosine [extracellular] <=> deoxyadenosine [cytosol]. Deoxyadenosine Transport via Diffusion (EC 2.6.1.40), encoded by SLC29A2. PMID 10899995.
- deoxycytidine [extracellular] + Na+ [extracellular] => deoxycytidine [cytosol] + Na+ [cytosol]. HMR_5040, encoded by SLC28A1.
- deoxycytidine [cytosol] <=> deoxycytidine [extracellular]. HMR_6368, encoded by SLC29A1 or SLC29A2.
- deoxycytidine [extracellular] + 2 Na+ [extracellular] => deoxycytidine [cytosol] + 2 Na+ [cytosol]. HMR 6364, encoded by SLC28A3.
- deoxycytidine [extracellular] <=> deoxycytidine [cytosol]. Deoxycytidine Transport via Diffusion (EC 5.3.3.12), encoded by SLC29A2. PMID 10899995.
- deoxyguanosine [extracellular] + Na+ [extracellular] => deoxyguanosine [cytosol] + Na+ [cytosol]. HMR_5041, encoded by SLC28A2.
- deoxyguanosine [cytosol] <=> deoxyguanosine [extracellular]. HMR_6366, encoded by SLC29A1 or SLC29A2.
- deoxyguanosine [extracellular] + 2 Na+ [extracellular] => deoxyguanosine [cytosol] + 2 Na+ [cytosol]. HMR 6359, encoded by SLC28A3.
- deoxyguanosine [extracellular] <=> deoxyguanosine [cytosol]. Deoyguanosine Transport via Diffusion, encoded by SLC29A2. PMID 10899995.
- Fe2+ [extracellular] + H+ [extracellular] => Fe2+ [cytosol] + H+ [cytosol]. HMR_5987, encoded by SLC11A1 or SLC11A2 or SLC40A1.
- Fe2+ [cytosol] => Fe2+ [extracellular]. HMR_9197, encoded by SLC40A1.
- H+ [extracellular] + zinc [extracellular] => H+ [cytosol] + zinc [cytosol]. HMR_5989, encoded by SLC7A6 or SLC39A14 or SLC11A2 or SLC39A8 or SLC39A5 or SLC39A6 or SLC39A3 or SLC39A1 or SLC39A4 or SLC39A2 or SLC39A10.
- zinc [cytosol] => zinc [extracellular]. HMR_6370, encoded by SLC30A1.
- reverse triiodthyronine [cytosol] <=> reverse triiodthyronine [extracellular]. HMR_6257, encoded by SLCO4A1 or SLCO1B1 or SLCO1C1.
- reverse triiodthyronine [extracellular] <=> reverse triiodthyronine [cytosol]. Organic Anion Transporter 5 Utilized Transport, encoded by SLC22A10. PMID 11023036, 12739169, 12856180, 12883891, 1554704, 18021224, 4553030, 793184, 8725559, 8781017.
- deoxyinosine [extracellular] + Na+ [extracellular] => deoxyinosine [cytosol] + Na+ [cytosol]. HMR_6354, encoded by SLC28A2 or SLC28A3.
- deoxyinosine [cytosol] => deoxyinosine [extracellular]. HMR_6369, encoded by SLC29A1 or SLC29A2.
- deoxyinosine [extracellular] + 2 Na+ [extracellular] => deoxyinosine [cytosol] + 2 Na+ [cytosol]. HMR 6365, encoded by SLC28A3.
- deoxyinosine [extracellular] <=> deoxyinosine [cytosol]. Deoxyinosine Transport via Diffusion, encoded by SLC29A2. PMID 10899995.
- ATP [cytosol] + H2O [cytosol] + sulfotaurolithocholate [cytosol] => ADP [cytosol] + Pi [cytosol] + sulfotaurolithocholate [extracellular]. HMR_6392, encoded by ABCC1.
- Na+ [extracellular] + sulfotaurolithocholate [extracellular] => Na+ [cytosol] + sulfotaurolithocholate [cytosol]. HMR 9621, encoded by SLC10A6.
- ATP [cytosol] + 2 Ca2+ [cytosol] + H2O [cytosol] => ADP [cytosol] + 2 Ca2+ [extracellular] + Pi [cytosol]. HMR_7629 (EC 3.6.3.8), encoded by ATP2C1 or ATP2B4 or ATP2C2 or ATP2B3 or ATP2B1 or ATP2A3 or ATP2B2 or ATP2A2 or ATP2A1.
- Ca2+ [extracellular] + K+ [extracellular] + 4 Na+ [cytosol] <=> Ca2+ [cytosol] + K+ [cytosol] + 4 Na+ [extracellular]. Na+/Ca2+-K+ Antiport (EC 3.2.1.49), encoded by SLC24A1 or SLC24A4 or SLC24A2 or SLC24A3. PMID 10484410, 10662833, 11294880, 12379639, 14770312, 9478004.
- Ca2+ [cytosol] + 3 Na+ [extracellular] => Ca2+ [extracellular] + 3 Na+ [cytosol]. HMR_7630, encoded by SLC8A3 or SLC8A2 or SLC8A1.
- Ca2+ [extracellular] + 4 Na+ [cytosol] + NH4+ [extracellular] <=> Ca2+ [cytosol] + 4 Na+ [extracellular] + NH4+ [cytosol]. Na+/Ca2+-NH4+ Antiport, encoded by SLC24A1 or SLC24A2. PMID 10484410, 10662833, 11294880, 12379639, 14770312, 9478004.
- Ca2+ [cytosol] + K+ [cytosol] + 4 Na+ [extracellular] => Ca2+ [extracellular] + K+ [extracellular] + 4 Na+ [cytosol]. HMR_7631, encoded by SLC24A1 or SLC24A4 or SLC24A2 or SLC24A3 or SLC24A5.
- Ca2+ [cytosol] + 4 Na+ [extracellular] + NH3 [cytosol] => Ca2+ [extracellular] + 4 Na+ [cytosol] + NH3 [extracellular]. HMR_7632, encoded by SLC24A1 or SLC24A2.
- ATP [cytosol] + Ca2+ [cytosol] + H2O [cytosol] => ADP [cytosol] + Ca2+ [extracellular] + H+ [extracellular] + Pi [cytosol]. Ca ATPase (EC 3.6.3.6), encoded by ATP2B4 or ATP2B3 or ATP2B1 or ATP2B2. PMID 7876199, 8396145.
- heme [cytosol] <=> heme [extracellular]. HMR_7735, encoded by SLC46A1.
- heme [extracellular] => heme [cytosol]. Heme Transport, encoded by SLC46A1 or LRP1. PMID 16143108.
- calcidiol [cytosol] <=> calcidiol [extracellular]. HMR_8010, no gene assigned.
- calcidiol [extracellular] => calcidiol [cytosol]. Vitamin D Transport by Magalin And Cubulin, encoded by LRP2 or CUBN or GC.
- debrisoquin [cytosol] <=> debrisoquin [extracellular]. HMR_8031, encoded by SLC22A2.
- debrisoquin [extracellular] <=> debrisoquin [cytosol]. Debrisoquine Uniport (EC 3.5.4.14), encoded by SLC22A2. PMID 12827517, 12883891, 9187257.
- maltose [cytosol] <=> maltose [extracellular]. HMR_8586, encoded by SLC2A3.
- maltose [extracellular] <=> maltose [cytosol]. Maltose Transport (Uniport), encoded by SLC2A3. PMID 10421229, 12750891, 3170580, 8504756, 9230074.
- cytosine [cytosol] <=> cytosine [extracellular]. HMR_8636, encoded by SLC29A2.
- cytosine [extracellular] <=> cytosine [cytosol]. Cytosine Transport via Faciliated Diffusion (EC 2.3.1.7), encoded by SLC29A2. PMID 12006583, 12838422.
- dehydroascorbic acid [cytosol] <=> dehydroascorbic acid [extracellular]. HMR_8846, encoded by SLC2A3 or SLC2A1 or SLC2A4.
- dehydroascorbic acid [extracellular] <=> dehydroascorbic acid [cytosol]. Dehydroascorbate Transport (Uniport), encoded by SLC2A3 or SLC2A1 or SLC2A4. PMID 10421229, 12750891, 15705056, 2656669, 3170580, 8504756, 9230074.
- D-xylose [cytosol] <=> D-xylose [extracellular]. HMR_8867, encoded by SLC2A3.
- D-xylose [extracellular] <=> D-xylose [cytosol]. D-Xylose Reversible Transport (EC 1.1.1.204), encoded by SLC2A3. PMID 10421229, 12750891, 3170580, 8504756, 9230074.
- creatinine [cytosol] <=> creatinine [extracellular]. HMR_9195, encoded by SLC22A2.
- creatinine [extracellular] + H+ [extracellular] => creatinine [cytosol] + H+ [cytosol]. HMR 9619, encoded by SLC47A1 or SLC47A2.
- Fe3+ [extracellular] => Fe3+ [cytosol]. HMR_9196, encoded by HEPH or SLC40A1.
- Fe3+ [cytosol] => Fe3+ [extracellular]. Transport of Ferrous Iron into Blood, encoded by SLC40A1.
- cobamide-coenzyme [cytosol] => cobamide-coenzyme [extracellular]. Release of B12 by SIMPle Diffusion, no gene assigned.
- cobamide-coenzyme [extracellular] => cobamide-coenzyme [cytosol]. Transport of Adenosylcobalamin into the Intestine, encoded by CUBN or CBLIF or AMN.
- H+ [extracellular] + Glycylproline [extracellular] => H+ [cytosol] + Glycylproline [cytosol]. Transport of Glycylproline by the Apical Pept1 Amino Acid Transporters, encoded by SLC15A1. PMID 7858848, 14965252, 14977407, 10330047.
- Glycylproline [cytosol] <=> Glycylproline [extracellular]. Transport of Glycylproline, no gene assigned. PMID 24870542.
- H+ [extracellular] + Leucylleucine [extracellular] => H+ [cytosol] + Leucylleucine [cytosol]. Transport of Leucylleucine by the Apical Pept1 Amino Acid Transporters, encoded by SLC15A1. PMID 7858848, 14965252, 14977407, 10330047.
- Leucylleucine [cytosol] <=> Leucylleucine [extracellular]. Transport of Leucylleucine, Reversible, no gene assigned. PMID 24870542.
- H+ [extracellular] + L-Prolinylglycine [extracellular] => H+ [cytosol] + L-Prolinylglycine [cytosol]. Transport of Prolylglycine by the Apical Pept1 Amino Acid Transporters, encoded by SLC15A1. PMID 7858848, 14965252, 14977407, 10330047.
- L-Prolinylglycine [cytosol] <=> L-Prolinylglycine [extracellular]. Transport of Prolylglycine, no gene assigned. PMID 24870542.
- ATP [cytosol] + H2O [cytosol] + taurocholate [cytosol] => ADP [cytosol] + H+ [cytosol] + Pi [cytosol] + taurocholate [extracellular]. ABC Bile Acid Transporter, encoded by ABCB11 or ABCC3 or ABCC11. PMID 9738950, 9806540, 9813153.
- lithocholate [cytosol] + Na+ [cytosol] <=> lithocholate [extracellular] + Na+ [extracellular]. Transport of Lithocholate, Sodium Symport, encoded by SLC10A1. PMID 19498215.
- 15(S)-HETrE [cytosol] + ATP [cytosol] + H2O [cytosol] => ADP [cytosol] + H+ [cytosol] + Pi [cytosol] + 15(S)-HETrE [extracellular]. Transport of 15-Hydroxy- (8Z, 11Z, 13E)-Eicosatrienoate, Active Transport, no gene assigned. PMID 24653705, 9831619, 5555776, 23104810.
- ATP [cytosol] + H2O [cytosol] + 15(S)-HETrE [extracellular] => 15(S)-HETrE [cytosol] + ADP [cytosol] + H+ [cytosol] + Pi [cytosol]. Transport of 15-Hydroxy- (8Z, 11Z, 13E)-Eicosatrienoate, Active, encoded by SLC27A5 or SLC27A6 or SLC27A1 or SLC27A2 or SLC27A3 or SLC27A4. PMID 16868315, 17901542, 17495600.
- 2-acetyl-1-alkyl-sn-glycero-3-phosphocholine [cytosol] + ATP [cytosol] + H2O [cytosol] => 2-acetyl-1-alkyl-sn-glycero-3-phosphocholine [extracellular] + ADP [cytosol] + H+ [cytosol] + Pi [cytosol]. Transport of 1-Alkyl 2-Acteylglycerol 3-Phosphocholine (EC 3.6.3.44, 3.6.3.1), encoded by ABCB4 or ATP8B1 or ATP8B2 or ABCA1 or ATP10A. PMID 9070263, 11355874, 25947375.
- 2-acetyl-1-alkyl-sn-glycero-3-phosphocholine [extracellular] => 2-acetyl-1-alkyl-sn-glycero-3-phosphocholine [cytosol]. 1-Alkyl 2-Acteylglycerol 3-Phosphocholine Transport, Vescicular, no gene assigned. PMID 10856719.
- PI pool [cytosol] => PI pool [extracellular]. Transport of 1-Phosphatidyl-1D-Myo-Inositol, no gene assigned. PMID 8145081.
- PI pool [extracellular] => PI pool [cytosol]. Transport of 1-Phosphatidyl-1D-Myo-Inositol, Vescicular (EC 3.6.3.44, 3.6.3.1), no gene assigned. PMID 10856719.
- ATP [cytosol] + H2O [cytosol] + 1-Stearoylglycerophosphoethanolamine [cytosol] => ADP [cytosol] + H+ [cytosol] + Pi [cytosol] + 1-Stearoylglycerophosphoethanolamine [extracellular]. Transport of 1-Stearoylglycerophosphoethanolamine (EC 3.6.3.1), encoded by ATP11A or ATP11C. PMID 25947375.
- 1-Stearoylglycerophosphoethanolamine [extracellular] => 1-Stearoylglycerophosphoethanolamine [cytosol]. Transport of 1-Stearoylglycerophosphoethanolamine, Vescicular (EC 3.6.3.1), no gene assigned. PMID 10856719.
- methylamine [cytosol] <=> methylamine [extracellular]. Facilitated Diffusion via Aquaporin into Extracellular Space (EC 3.6.3.44), encoded by AQP8. PMID 15948717.
- H+ [cytosol] + methylamine [extracellular] <=> H+ [extracellular] + methylamine [cytosol]. Transport via Proton Antiport (Ammonium Transporter Rh Type C Or Type B) into Extracellular Space, encoded by RHBG or RHCG.
- Na+ [extracellular] + hexadecenoylcarnitine(9) [extracellular] => hexadecenoylcarnitine(9) [cytosol] + Na+ [cytosol]. Uptake via Octn2 Transporter into Extracellular Space, encoded by SLC1A5 or SLC22A5. PMID 9685390, 11306651.
- hexadecenoylcarnitine(9) [cytosol] <=> hexadecenoylcarnitine(9) [extracellular]. Passive Diffusion into Extracellular Space, no gene assigned. PMID 26037250.